One subsystem of 272947.5 (emmamglass/PATHGENN), a genome-scale metabolic model of Rickettsia prowazekii str. Madrid E: 3 reactions and 4 genes.
The model file names no subsystems; reactions are grouped by the subsystem or pathway that their identifiers have in BiGG, VMH, KEGG or MetaCyc, so a group may be only a fragment of its pathway.
Identifiers like lagg:B0E33_10030 are KEGG genes, often of other species, which seem to stand in for this genome's matching genes.

- 4-Guanidinobutanamide + H2O → 4-Guanidinobutanoate + NH3 in the cytosol. 4-Guanidinobutanamide amidohydrolase (EC 3.5.1.4), encoded by lagg:B0E33_10030 or vei:Veis_0353.
- gamma-Glutamyl-GABA + H2O ⇌ GABA + L-Glutamate in the cytosol. 4-(Glutamylamino)butanoate amidohydrolase (EC 3.5.1.94), encoded by ecf:ECH74115_1940.
- (2S,4R)-2-amino-4-hydroxypentanedioate + 2-Oxoglutarate ⇌ (2R)-2-hydroxy-4-oxopentanedioate + L-Glutamate in the cytosol. L-erythro-4-Hydroxyglutamate:2-oxoglutarate aminotransferase (EC 2.6.1.1, 2.6.1.23), encoded by rpr:RP091.

Subsystem: Arginine and proline metabolism